AGORA2 Helicobacter pylori Hp H 16: Vitamin A metabolism
Organism: Helicobacter pylori Hp H 16
4 reactions and 5 genes.
Reactions are grouped by the subsystem they have in other AGORA2 strains.

1. Retinol Dehydrogenase (All-Trans) (RDH1), EC 1.1.1.1, 1.1.1.105
   NAD+ + All-trans-Retinol <=> H+ + NADH + All-trans-Retinal  (cytoplasm)
   Genes: AYS25_RS04260 or AYS25_RS07270

2. Retinol Isomerase (11-Cis) (RETI1), EC 5.2.1.7
   All-trans-Retinol <=> 11-cis-retinol  (cytoplasm)
   Genes: WP_000161077.1

3. Long-Chain-Alcohol O-Fatty-Acyltransferase (HMR_6671), EC 2.3.1.75, 2.3.1.76, 2.3.1.135
   Palmitoyl-CoA (n-C16:0CoA) + 11-cis-retinol <=> 11-Cis-Retinyl-Palmitate + CoA  (cytoplasm)
   Genes: AYS25_RS05295 or WP_001191498.1

4. Acyl-CoA:retinol O-acyltransferase (RTNLAT)
   Acyl coenzyme A + All-trans-Retinol <=> Retinyl Ester + CoA + H+  (cytoplasm)
   Genes: AYS25_RS05295 or WP_001191498.1